BiGGr 562_59215: Exchange and demand reactions
Organism: Escherichia coli (genome 562.59215)
337 reactions.

Boundary reactions, extracellular space, both ways: hydrogenphosphate; carbon dioxide; iron(3+); hydron; manganese(2+); iron(2+); D-glucopyranose; zinc(2+); magnesium(2+); cob(I)alamin(1-); calcium(2+); nickel(2+); copper(2+); selenate; cobalt(2+); water; molybdate; sulfate; ammonium; potassium(1+); sodium(1+); chloride; dioxygen; tungstate; selenite(2-).
Boundary reactions, extracellular space, leaves the system: L-methionine; L-methionine (S)-S-oxide; N-acetyl-D-glucosamine; cellobiose; (R)-carnitine; hypoxanthine; L-isoleucine zwitterion; choline; (S)-lactate; L-leucine zwitterion; D-gluconate; nitrate; L-ornithinium(1+); L-glutamine; L-proline; glycerol; D-mannopyranose; adenine; gamma-aminobutyric acid; acetate; 2-oxoglutarate(2-); L-alanine; L-argininium(1+); L-aspartate(1-); pyruvate; succinate(2-); thymidine; D-ribofuranose; L-tyrosine; cytidine; 2'-deoxycytidine; fumarate(2-); D-glucitol; L-glutamate(1-); guanine; biotinate; 1,4-butanediammonium; spermidine(3+); thymine; xanthosine; 1-(5-hydroxy-2-oxo-2,3-dihydroimidazol-4-yl)urea; uracil; L-valine zwitterion; 7H-xanthine; 2'-deoxyguanosine; aldehydo-L-arabinose; beta-D-fructofuranose; alpha-D-galactose; D-xylopyranose; 2'-deoxyuridine; formate; glycine; dihydrogen; L-lysinium(1+); L-serine; thiamine(1+); L-tryptophan zwitterion; 2'-deoxyinosine; FMN; glutathione disulfide(2-); trimethylamine N-oxide; acetaldehyde; melibiose; sucrose; alpha,alpha-trehalose; palmitoleate; (R)-lactate; myristoleate; hydrogen sulfide; glutathionate(1-); meso-2,6-diaminopimelic acid dizwitterion; N-acetyl-beta-neuraminate; adenosine 5'-monophosphate(2-); dihydroxyacetone; alpha-L-fucose; D-Methionine; L-tartrate(2-); taurine; Maltopentaose; D-glyceraldehyde; D-glucopyranuronate; NMN(-); carbamimidic acid; beta-D-fructofuranose 6-phosphate(2-); L-rhamnopyranose; tetradecanoate; glycolate; D-glucopyranose 6-phosphate(2-); 2-dehydro-3-deoxy-D-gluconate; S-methyl-L-methionine; galactarate(2-); L-idonate; 3H-indole; trans-3-coumarate; acetoacetate; N-acetyl-D-mannosamine; aldehydo-D-galacturonate; adenosine; inosine; sn-glycerol 3-phosphate(2-); butyrate; lactose; octadecanoate; nicotinate; 2'-deoxyadenosine; D-serine; alpha-D-glucosamine 6-phosphate(1-); cadaverine(2+); oleate; cyanate; D-galactonate; glycine betaine; sulfite; L-ascorbic acid; beta-alanine; agmatinium(2+); myo-inositol hexakisphosphate(12-); hydrogenphosphite; hexanoate; L-lyxopyranose; N-Acetylmuramate; decanoate; aldehydo-D-allose; octanoate; 4-(trimethylammonio)butanoate; L-xylulose; GDP(3-); GTP(4-); trimethylammonium; D-fructofuranuronate; Maltotriose; cobinamide; Aerobactin; Coprogen; methane; cobamamide; propionate; nitric oxide; Flavin adenine dinucleotide oxidized; methanol; Fe(III)dicitrate; Fe(III)hydroxamate; Ferrichrome; Fe-enterobactin; Generic ferrioxamine-Fe-III; 3'-AMP(2-); guanosine 3'-monophosphate(2-); 3'-UMP(2-); D-glycerate; (enterobacterial common antigen)x4 core oligosaccharide lipid A.
Boundary reactions, extracellular space, leaves the system: (R)-malate(2-); mercury(2+); ferroheme b(2-); methanesulfonate; 2',3'-cyclic AMP(1-); 2',3'-cyclic GMP(1-); 2',3'-cyclic UMP(1-); sulfonatoacetate; butane-1-sulfonate; ethanesulfonate; tyraminium; IMP(2-); Fe(III)hydoxamate, unloaded; 2,3-diaminopropionate; cadmium(2+); enterobactin; Ferrichrome minus Fe(III); L-cysteinylglycine zwitterion; N,N'-diacetylchitobiose; guanosine 5'-monophosphate(2-); hydrogen peroxide; uridine 5'-monophosphate(2-); pyridoxaminium(1+); fructosyllysine(1+); Phosphoethanolamine KDO(2)-lipid (A); Hepta-acylated core oligosaccharide lipid A (E. coli); ethanolaminium(1+); hexadecanoate; D-glucarate(2-); D-alanine; D-mannitol; maltose; (R)-pantothenate; L-asparagine; citrate(3-); (S)-malate(2-); nitrite; 2-ammonio-2-deoxy-D-glucopyranose; myo-inositol; L-phenylalanine zwitterion; L-threonine zwitterion; uridine; dodecanoate; D-ribofuranose 5-phosphate(2-); glycerol 2-phosphate(2-); Hepta-acylated KDO(2)-lipid (A); cytidine 5'-monophosphate(2-); Maltohexaose; cytosine; ethanol; glycerophosphatidylethanolamine; phenylacetaldehyde; L-histidine zwitterion; dimethyl sulfoxide; (S)-propane-1,2-diol; 3-phenylpropionate; N-acetyl-alpha-D-glucosamine 1-phosphate(2-); galactitol; 1-phosphonato-alpha-D-glucuronate(3-); O-phosphonato-L-threonine(2-); formaldehyde; pyridoxine; N-acetyl-alpha-D-galactosamine; sulfur dioxide; dimethyl sulfide; N-acetyl-alpha-D-galactosamine 1-phosphate(2-); hydrogen cyanide; O(4)-phosphonatotyrosine(2-); UDP-N-acetyl-alpha-D-glucosamine(2-); UDP-N-acetyl-alpha-D-galactosamine(2-); UDP-alpha-D-glucose(2-); UDP-alpha-D-galactose(2-); UDP-alpha-D-glucuronate(3-); 1,4-alpha-D-glucan; O-phosphonato-L-serine(2-); 5'-xanthylate(2-); 2'-deoxyadenosine 5'-monophosphate(2-); 2'-deoxyinosine 5'-phosphate(2-); isethionate; arsenite(3-); thiocyanate; Ferric 2,3-dihydroxybenzoylserine; Ferroxamine minus Fe(3); choline alfoscerate; sn-glycero-3-phosphoglycerol(1-); 1-(sn-glycero-3-O-phosphonato)-1D-myo-inositol; sn-glycero-3-phosphoserine(1-); 2-phenylethanaminium; 3,4-dihydroxyphenylacetaldehyde; L-cysteine zwitterion; guanosine; orotate; 2-(alpha-D-mannosyl)-D-glycerate; L-methionine (R)-S-oxide; 2'-deoxyguanosine 5'-monophosphate(2-); (4-hydroxyphenyl)acetaldehyde; 3-(3-hydroxyphenyl)propanoate; alpha-D-mannose 6-phosphate(2-); Thiosulfate; dinitrogen oxide; Maltotetraose; D-alanyl-D-alanine zwitterion; dTMP(2-); (R)-lipoic acid; pyridoxal; D-glucopyranose 1-phosphate(2-); L-prolinylglycine zwitterion; beta-D-galactose; dUMP(2-); (R)-propane-1,2-diol; superoxide; alpha-D-galactose 1-phosphate(2-); 2'-deoxycytosine 5'-monophosphate(2-); 2',3'-cyclic CMP(1-); 3'-CMP(2-); 7H-purine-2,6,8-triol; shikimate; Coprogen unloaded (no Fe(III)); silver(1+); D-cysteine zwitterion; O-acetyl-L-serine; copper(1+); aerobactinate(3-); dopaminium(1+); D-tartrate(2-); L-galactonate; L-homoserine; (S)-carnitine; L-alanine-D-glutamate-meso-2,6-diaminoheptanedioate-D-alanine; 5-dehydro-D-gluconate; L-alanine-D-glutamate-meso-2,6-diaminoheptanedioate; psicosyllysine(1+); N-Acetyl-D-glucosamine(anhydrous)N-Acetylmuramic acid; propanal; L-alanyl-D-glutamate(1-); S-methyl-5-thio-D-ribofuranose; L-alanyl-L-glutamate(1-); tetracycline zwitterion; minocycline zwitterion; hydroquinone O-beta-D-glucopyranoside; D-xylonate; (2R,4S)-2-methyltetrahydrofuran-2,3,3,4-tetrol; doxorubicin; 3-sulfopropanediol(1-); caesium(1+); Fusidic acid; methylphosphonate(1-); chloramphenicol; novobiocin; 2-deoxy-D-glucopyranose.
Boundary reactions, extracellular space, leaves the system: 6-sulfo-alpha-D-quinovose(1-); N-(4-aminobenzoyl)-L-glutamate; rifampicin; 1-O-methyl-Beta-D-glucuronate; (-)-quinic acid; 3-hydroxypropionate.
Boundary reactions, cytosol, leaves the system: S-adenosyl-4-methylthio-2-oxobutanoate; 5-deoxy-D-ribose; oxamate; ammonioacetaldehyde; p-cresol; (2R,4S)-2-methyltetrahydrofuran-2,3,3,4-tetrol.